One subsystem of Path2Models BMID000000142186, a genome-scale metabolic model of Geobacillus sp. GHH01: 28 reactions and 32 genes.
The model assigns no subsystems; reactions are grouped by the KEGG pathway of their KEGG reaction, so a group may be only a fragment of its pathway. Arrows are two-way because the pipeline did not curate directions.

1. isocitrate hydro-lyase (cis-aconitate-forming), EC 4.2.1.3
   H2O + cis-aconitate(3-) ⇌ isocitrate(3-)  (intracellular)
   Genes: GHH_c12700

2. isocitrate glyoxylate-lyase (succinate-forming), EC 4.1.3.1
   isocitrate(3-) ⇌ succinate(2-) + glyoxylate  (intracellular)
   Genes: GHH_c06290

3. acetyl-CoA:glyoxylate C-acetyltransferase (thioester-hydrolysing, carboxymethyl-forming), EC 2.3.3.9, 4.1.3.2
   H2O + acetyl-CoA(4-) + glyoxylate ⇌ H(+) + CoA + (S)-malate  (intracellular)
   Genes: GHH_c15510

4. (S)-malate:NAD+ oxidoreductase, EC 1.1.1.299, 1.1.1.37, 1.1.1.38
   H(+) + NADH(2-) + oxaloacetate ⇌ NAD(+) + (S)-malate  (intracellular)
   Genes: GHH_c28150

5. Formate:NAD+ oxidoreductase, EC 1.2.1.2
   formate + NAD(+) ⇌ NADH(2-) + CO(2)  (intracellular)
   Genes: GHH_c04810

6. glycine synthase, EC 1.4.4.2, 1.8.1.4, 2.1.2.10
   glycine + (6S)-5,6,7,8-tetrahydrofolate + NAD(+) ⇌ NADH(2-) + CO(2) + NH4(+) + (6R)-5,10-methylenetetrahydrofolate  (intracellular)
   Genes: GHH_c30790 or GHH_c25020

7. 5,10-Methylenetetrahydrofolate:glycine hydroxymethyltransferase, EC 2.1.2.1
   (6R)-5,10-methylenetetrahydrofolate + H2O + glycine ⇌ L-serine + (6S)-5,6,7,8-tetrahydrofolate  (intracellular)
   Genes: GHH_c34630 or GHH_c25020

8. L-Serine:glyoxylate aminotransferase, EC 2.6.1.45
   L-serine + glyoxylate ⇌ glycine + 3-hydroxypyruvate  (intracellular)
   Genes: GHH_c34630

9. hydroxypyruvate aldose-ketose-isomerase, EC 5.3.1.22
   3-hydroxypyruvate ⇌ 2-hydroxy-3-oxopropanoate  (intracellular)
   Genes: GHH_c15460

10. 10-Formyltetrahydrofolate amidohydrolase, EC 3.5.1.10
   H2O + 10-formyltetrahydrofolate(2-) ⇌ H(+) + formate + (6S)-5,6,7,8-tetrahydrofolate  (intracellular)
   Genes: GHH_c17720

11. N-Formyl-L-kynurenine amidohydrolase, EC 3.5.1.9
   H(+) + L-kynurenine zwitterion + formate ⇌ N-formyl-L-kynurenine zwitterion + H2O  (intracellular)
   Genes: GHH_c24220

12. meso-tartrate:NAD+ oxidoreductase, EC 1.1.1.93, 1.3.1.7
   H(+) + NADH(2-) + 2-hydroxy-3-oxosuccinate(2-) ⇌ (2R,3S)-tartrate + NAD(+)  (intracellular)
   Genes: GHH_c35360

13. R06180, EC 1.1.1.93
   H(+) + NADH(2-) + 2-hydroxy-3-oxosuccinate(2-) ⇌ NAD(+) + L-tartrate  (intracellular)
   Genes: GHH_c35360

14. Glycolate:NAD+ oxidoreductase, EC 1.1.1.26, 1.1.1.29, 1.1.1.79
   H(+) + NADH(2-) + glyoxylate ⇌ glycolate + NAD(+)  (intracellular)
   Genes: GHH_c04160 or GHH_c15480 or GHH_c15490

15. Glycolate:oxygen 2-oxidoreductase, EC 1.1.3.-, 1.1.3.15
   hydrogen peroxide + glyoxylate ⇌ glycolate + dioxygen  (intracellular)
   Genes: GHH_c04160 or GHH_c15480 or GHH_c15490

16. glycolate:NADP+ oxidoreductase, EC 1.1.1.26, 1.1.1.79
   H(+) + NADPH + glyoxylate ⇌ glycolate + NADP(+)  (intracellular)
   Genes: GHH_c04160 or GHH_c15480 or GHH_c15490

17. glycolate:acceptor 2-oxidoreductase, EC 1.1.99.14
   AH2 + glyoxylate ⇌ glycolate + an oxidized electron acceptor  (intracellular)
   Genes: GHH_c04160 or GHH_c15480 or GHH_c15490

18. L-Glutamate:ammonia ligase (ADP-forming), EC 6.3.1.2
   H(+) + L-glutamine zwitterion + ADP + phosphate ⇌ NH4(+) + ATP + L-glutamate  (intracellular)
   Genes: GHH_c12510 or GHH_c16540 or GHH_c22080

19. 4-hydroxy-2-oxoglutarate glyoxylate-lyase (pyruvate-forming), EC 4.1.1.3, 4.1.2.14, 4.1.3.16
   pyruvate + glyoxylate ⇌ 4-hydroxy-2-oxoglutarate(2-)  (intracellular)
   Genes: GHH_c19330

20. citrate hydro-lyase (cis-aconitate-forming), EC 4.2.1.3, 4.2.1.4
   H2O + cis-aconitate(3-) ⇌ citrate  (intracellular)
   Genes: GHH_c12700

21. acetyl-CoA:oxaloacetate C-acetyltransferase (thioester-hydrolysing), EC 2.3.3.1, 2.3.3.3, 4.1.3.7
   H2O + acetyl-CoA(4-) + oxaloacetate ⇌ H(+) + CoA + citrate  (intracellular)
   Genes: GHH_c21100 or GHH_c28170

22. Acetyl-CoA:acetyl-CoA C-acetyltransferase, EC 2.3.1.16, 2.3.1.9
   CoA + acetoacetyl-CoA(4-) ⇌ 2 acetyl-CoA(4-)  (intracellular)
   Genes: GHH_c14700 or GHH_c16740 or GHH_c20420 or GHH_c34920

23. ATP:(R)-glycerate 3-phosphotransferase, EC 2.7.1.31
   H(+) + 3-phospho-D-glycerate + ADP ⇌ D-glycerate + ATP  (intracellular)
   Genes: GHH_c35550

24. (R)-Methylmalonyl-CoA CoA-carbonylmutase, EC 5.4.99.2
   succinyl-CoA(5-) ⇌ (R)-methylmalonyl-CoA(5-)  (intracellular)
   Genes: GHH_c24430 or GHH_c24440 or GHH_c34870

25. Methylmalonyl-CoA epimerase, EC 5.1.99.1
   (R)-methylmalonyl-CoA(5-) ⇌ (S)-methylmalonyl-CoA(5-)  (intracellular)
   Genes: GHH_c24340

26. Propanoyl-CoA:carbon-dioxide ligase (ADP-forming), EC 6.4.1.3
   H(+) + (S)-methylmalonyl-CoA(5-) + ADP + phosphate ⇌ ATP + bicarbonate + propionyl-CoA(4-)  (intracellular)
   Genes: GHH_c24330

27. (3R)-3-Hydroxybutanoyl-CoA hydro-lyase, EC 1.1.1.36, 4.2.1.55
   H2O + crotonoyl-CoA(4-) ⇌ (R)-3-hydroxybutanoyl-CoA(4-)  (intracellular)
   Genes: GHH_c14660

28. (2S)-ethylmalonyl-CoA epimerase, EC 5.1.99.1
   (2S)-ethylmalonyl-CoA ⇌ (S)-ethylmalonyl-CoA  (intracellular)
   Genes: GHH_c24340

Subsystem: Glyoxylate and dicarboxylate metabolism